273121.8 (emmamglass/PATHGENN), a genome-scale metabolic model of Wolinella succinogenes DSM 1740: subsystems with one or two reactions
The model file names no subsystems; reactions are grouped by the subsystem or pathway that their identifiers have in BiGG, VMH, KEGG or MetaCyc, so a group may be only a fragment of its pathway.
Identifiers like sbu:SpiBuddy_3010 are KEGG genes, often of other species, which seem to stand in for this genome's matching genes.

Pentose and glucuronate interconversions
1. D-Altronate:NAD+ 3-oxidoreductase (rxn01857_c), EC 1.1.1.58
   NAD + D-Altronate <=> NADH + D-Tagaturonate + H+  (cytosol)
   Genes: sbu:SpiBuddy_3010
2. GALU (rxn38117_c), EC 2.7.7.9
   Glucose-1-phosphate + UTP <=> PPi + UDP-glucose  (cytosol)
   Genes: wsu:WS0340

Ascorbate and aldarate metabolism
1. L-Galactose:Nad+ 1-Oxidoreductase (rxn07490_c), EC 1.1.1.122, 1.1.1.316
   L-Galactose + NAD <=> L-Galactono-1,4-lactone + NADH + H+  (cytosol)
   Genes: rub:GBA63_17050

Biosynthesis of ansamycins
1. 1-deoxy-1-imino-D-erythrose 4-phosphate synthase (rxn38499_c), EC 2.2.1.1
   ribose-5-phosphate + Aminofructose 6-phosphate <=> Iminoerythrose 4-phosphate + Sedoheptulose7-phosphate  (cytosol)
   Genes: wsu:WS0561

Carbon fixation in photosynthetic organisms
1. Transketolase, Putative (rxn31366_c), EC 2.2.1.1
   D-fructose-6-phosphate + Glyceraldehyde3-phosphate <=> D-Xylulose5-phosphate + D-Erythrose4-phosphate  (cytosol)
   Genes: wsu:WS0561
2. Sedoheptulose 1,7-Bisphosphate D-Glyceraldehyde-3-Phosphate-Lyase (rxn31868_c), EC 4.1.2.-, 4.1.2.13
   Glycerone-phosphate + D-Erythrose4-phosphate <=> Sedoheptulose 1,7-bisphosphate  (cytosol)
   Genes: wsu:WS1280

molybdenum cofactor biosynthesis
1. ATP:molybdopterin adenylyltransferase (rxn16574_c), EC 2.7.7.75
   Molybdopterin + ATP <=> 5'-O-{[({[(5aR,8R,9aR)-2-amino-4-oxo-6-sulfanyl-7-sulfido-3,5,5a,8,9a,10-hexahydro-4H-pyrano[3,2-g]pteridin-8-yl]methoxy}phosphinato)oxy]phosphinato}adenosine + PPi  (cytosol)
   Genes: wsu:WS1199 or rpne:NCTC8284_03738
2. Adenylyl-Molybdopterin:Molybdate Molybdate Transferase (Amp-Forming) (rxn16583_c), EC 2.10.1.1
   Molybdate + 5'-O-{[({[(5aR,8R,9aR)-2-amino-4-oxo-6-sulfanyl-7-sulfido-3,5,5a,8,9a,10-hexahydro-4H-pyrano[3,2-g]pteridin-8-yl]methoxy}phosphinato)oxy]phosphinato}adenosine + H+ <=> Mo-molybdopterin + H2O + AMP  (cytosol)
   Genes: aai:AARI_04680 or wsu:WS0835 or awd:AWOD_I_1238 or iva:Isova_2221 or wsu:WS1195

Chloroalkane and chloroalkene degradation
1. Reduced Ferredoxin:Acetylene Oxidoreductase (Atp-Hydrolysing) (rxn06926_c), EC 1.18.6.1
   Ethyne + H2O + ATP + H+ + Reducedferredoxin <=> Ethylene + ADP + Phosphate + Oxidizedferredoxin  (cytosol)
   Genes: wsu:WS1392 or cpor:BED41_12095 or fpla:A4U99_06700 or wsu:WS1391 or wsu:WS1394 or ckn:Calkro_2120 or cpas:Clopa_3462

cyanate degradation
1. Carbonic acid hydro-lyase (rxn37640_c), EC 4.2.1.1
   H+ + H2CO3 <=> H2O + CO2  (cytosol)
   Genes: alg:AQULUS_11450 or wsu:WS0293

dTDP-3-acetamido-alpha-D-fucose biosynthesis
1. acetyl-CoA:dTDP-3-amino-3,6-dideoxy-alpha-D-galactopyranose 3-N-acetyltransferase (rxn16713_c), EC 2.3.1.197
   dTDP-3-amino-3,6-dideoxy-alpha-D-galactopyranose + Acetyl-CoA => dTDP-3-N-acetyl-alpha-D-fucosamine + CoA + H+  (cytosol)
   Genes: ag:AAS55721

Phosphonate and phosphinate metabolism
1. Phosphoenolpyruvate 2,3-phosphonomutase (rxn00462_c), EC 5.4.2.9
   3-Phosphonopyruvate => Phosphoenolpyruvate + H+  (cytosol)
   Genes: nio:NITINOP_0319

Sphingolipid metabolism
1. Sulfatide sulfohydrolase (rxn06798_c), EC 3.1.6.1, 3.1.6.8
   Sulfatide + H2O <=> Sulfate + Cerebroside + H+  (cytosol)
   Genes: vir:X953_15095

Butirosin and neomycin biosynthesis
1. FMN reductase (rxn13939_c), EC 1.5.1.-, 1.5.1.29, 1.5.1.38
   NADPH + FMN + H+ <=> NADP + FMNH2  (cytosol)
   Genes: apak:AP3564_02730

Kdo transfer to lipid IVA III (Chlamydia)
1. Cmp-3-Deoxy-D-Manno-Oct-2-Ulosonate:(Kdo)2-Lipid Iva 3-Deoxy-D-Manno-Oct-2-Ulosonate Transferase [(2->8) Glycosidic Bond-Forming] (rxn16607_c), EC 2.4.99.14
   CMP-KDO + kdo2-lipid iva <=> Kdo3-lipid IVA + CMP + H+  (cytosol)
   Genes: hor:Hore_18890 or ssam:E3D00_08840 or wsu:WS2116 or hhl:Halha_2401

Biosynthesis of unsaturated fatty acids
1. rxn07573 (rxn07573_c), EC 1.1.1.-
   3-Oxostearoyl-CoA + NADPH + H+ <=> 3-Hydroxystearoyl-CoA + NADP  (cytosol)
   Genes: pmx:PERMA_1399 or wsu:WS0631 or dwd:DSCW_59060

C5-Branched dibasic acid metabolism
1. Itaconate--CoA ligase (ADP-forming) (rxn30152_c), EC 6.2.1.5
   Itaconate + ATP + CoA <=> Itaconyl-CoA + ADP + Phosphate  (cytosol)
   Genes: wsu:WS1065 or wsu:WS1066

enterobacterial common antigen biosynthesis
1. Udp-N-Acetyl-D-Glucosamine:Undecaprenyl-Phosphate N-Acetyl-D-Glucosamine Phosphotransferase (rxn08040_c), EC 2.7.8.33
   Undecaprenylphosphate + UDP-N-acetylglucosamine <=> Undecaprenyl diphospho N-acetyl-glucosamine + UMP  (cytosol)
   Genes: bun:Bun01g_12450 or gur:Gura_3046 or pfg:AB870_07725

Aminoacyl-tRNA biosynthesis
1. Glu-Trna(Gln):L-Glutamine Amido-Ligase(Adp-Forming) (rxn10534_c), EC 6.3.5.7
   Glu-tRNA(Gln) + H2O + ATP + L-Glutamine <=> Gln-tRNA(Gln) + ADP + Phosphate + L-Glutamate + H+  (cytosol)
   Genes: wsu:WS2005 or wsu:WS1896 or wsu:WS0558
2. Asp-tRNA(Asn):L-glutamine amido-ligase (ADP-forming) (rxn11595_c), EC 6.3.5.6
   Asn-tRNA(Asn) + ADP + Phosphate + L-Glutamate + 2 H+ <=> Asp-tRNA(Asn) + H2O + ATP + L-Glutamine  (cytosol)
   Genes: wsu:WS2005 or wsu:WS1896 or wsu:WS0558

Styrene degradation
1. Acrylamidase (rxn38278_c), EC 3.5.1.4
   Acrylamide + H2O => Acrylate + NH3  (cytosol)
   Genes: lagg:B0E33_10030
2. NIT2 (NITRILASE 2) (rxn31354_c), EC 3.5.5.1
   NH3 + PACT => Benzyl cyanide + 2 H2O + H+  (cytosol)
   Genes: lrs:PX52LOC_04805 or had:CDV25_01765

Benzoate degradation
1. 4-oxalocrotonate tautomerase (rxn02788_c), EC 5.3.2.-, 5.3.2.6
   2-Hydroxymuconate <=> 4-Oxalocrotonate  (cytosol)
   Genes: wsu:WS1461
2. 4-Carboxymuconolactone carboxy-lyase (rxn02483_c), EC 4.1.1.44
   4-Carboxymuconolactone + H+ => 3-oxoadipate-enol-lactone + CO2  (cytosol)
   Genes: fmi:F0R74_09860

Xylene degradation
1. 2-Hydroxy-5-Methyl-Cis,Cis-Muconate 2-Oxo-5-Methyl-Cis-Muconate Isomerase (rxn03690_c), EC 5.3.2.-
   2-Hydroxy-5-methyl-cis,cis-muconate <=> 2-Oxo-5-methyl-cis-muconate  (cytosol)
   Genes: wsu:WS1461

Streptomycin biosynthesis
1. Myo-Inositol-1(Or 4)-Monophosphatase (rxn28001_c), EC 3.1.3.25
   Inositol 3-phosphate + H2O => Phosphate + L-Inositol  (cytosol)
   Genes: wsu:WS0158

itaconate biosynthesis II
1. trans-Aconitate delta2-delta3-isomerase (rxn01606_c), EC 5.3.3.7
   trans-Aconitate <=> cis-Aconitate  (cytosol)
   Genes: ppsl:BJP27_03380

Polyketide sugar unit biosynthesis
1. Dtdp-3-Amino-3,4,6-Trideoxy-D-Glucose:2-Oxoglutarate Aminotransferase (rxn04288_c), EC 2.6.1.-
   dTDP-3-oxo-4,6-dideoxy-D-glucose + L-Glutamate <=> dTDP-3-amino-3,4,6-trideoxy-D-glucose + 2-Oxoglutarate  (cytosol)
   Genes: acti:UA75_17820

S-methyl-5'-thioadenosine degradation III
1. S-Methyl-5'-Thioadenosine Amidohydrolase (rxn16503_c), EC 3.5.4.31
   H2O + H+ + 5-Methylthioadenosine <=> 5'-Deoxy-5'-methylthioinosine + NH3  (cytosol)
   Genes: tcm:HL41_01540

benzoyl-CoA degradation I (aerobic)
1. Benzoyl-Coa,Nadph:Oxygen Oxidoreductase (2,3-Hydroxylating) (rxn16399_c), EC 1.14.12.21, 1.14.13.208
   Benzoyl-CoA + NADPH + O2 + H+ => 2,3-Dihydro-2,3-dihydroxybenzoyl-CoA + H2O + NADP  (cytosol)
   Genes: ppk:U875_06790

citrate lyase activation
1. Atp:3'-Dephospho-Coa 5-Triphosphoribosyltransferase (rxn09320_c), EC 2.4.2.52, 2.7.8.25
   ATP + Dephospho-CoA <=> 2'-(5''-triphosphoribosyl)-3'-dephospho-CoA + Adenine  (cytosol)
   Genes: auh:AWM75_07060

beta-alanine biosynthesis II
1. Propionate--Coa Ligase (rxn28089_c), EC 6.2.1.1, 6.2.1.17
   ATP + CoA + Propionate => PPi + AMP + H+ + Propionyl-CoA  (cytosol)
   Genes: wsu:WS0595

Caprolactam degradation
1. epsilon-Caprolactone lactonohydrolase (rxn02663_c), EC 3.1.1.-, 3.1.1.17
   2-Oxepanone + H2O => 6-Hydroxyhexanoate + H+  (cytosol)
   Genes: lmoi:VV02_08280

superpathway of (Kdo)2-lipid A biosynthesis
1. D-Arabinose-5-Phosphate Aldose-Ketose-Isomerase (rxn32044_c), EC 5.3.1.13
   D-Ribulose5-phosphate <=> D-Arabinose5-phosphate  (cytosol)
   Genes: wsu:WS0067

D-Alanine metabolism
1. ALAR (rxn38030_c), EC 5.1.1.1
   L-Alanine <=> D-Alanine  (cytosol)
   Genes: wsu:WS0701
2. ALAALAr (rxn38070_c), EC 6.3.2.4
   ATP + 2 D-Alanine => ADP + Phosphate + H+ + Ala-Ala  (cytosol)
   Genes: wsu:WS0438

N-Glycan biosynthesis
1. GDPmannose:dolichyl-phosphate O-beta-D-mannosyltransferase (rxn05918_c), EC 2.4.1.83
   GDP-mannose + Dolichyl phosphate + H+ <=> Dolichyl phosphate D-mannose + GDP  (cytosol)
   Genes: alq:C7Y71_004035

superpathway of seleno-compound metabolism
1. O3-Acetyl-L-serine acetate-lyase (adding hydrogen sulfide) (rxn35480_c), EC 2.5.1.47
   O-Acetyl-L-serine + Selenide <=> Selenocysteine + Acetate  (cytosol)
   Genes: wsu:WS1188

L-methionine biosynthesis IV (archaea)
1. rxn41427_c, EC 2.8.1.m
   3 H+ + H2S + L-Aspartate4-semialdehyde + 2 Reduced-ferredoxins <=> H2O + Homocysteine + 2 Oxidized-ferredoxins  (cytosol)

pyoverdine I biosynthesis
1. rxn42091_c
   2 N5-formyl-N5-hydroxy-L-ornithine + 11 ATP + L-Glutamate + L-Lysine + L-Arginine + 2 L-Serine + L-Tyrosine + 2 L-Threonine + L-2,4-Diaminobutyrate <=> ferribactin + H2O + 11 PPi + 11 AMP + 22 H+  (cytosol)
2. RXN-11126 (rxn21417_c)
   2 N5-formyl-N5-hydroxy-L-ornithine + L-Glutamate + L-Lysine + L-Arginine + 2 L-Serine + L-Tyrosine + 2 L-Threonine + L-2,4-Diaminobutyrate <=> ferribactin + 12 H2O  (cytosol)

L-proline biosynthesis II (from arginine)
1. L-Citrulline N5-carbamoyldihydrolase (rxn00465_c), EC 3.5.1.20
   H2O + 2 H+ + Citrulline <=> CO2 + NH3 + Ornithine  (cytosol)

anaerobic aromatic compound degradation (Thauera aromatica)
1. phenylacetyl-CoA dehydrogenase (rxn35639_c), EC 1.17.5.1
   H2O + Phenylacetyl-CoA + 2 Ubiquinone-8 => Phenylglyoxylyl-CoA + 2 Ubiquinol-8  (cytosol)

iron reduction and absorption
1. RXN-9458.ce (rxn25583_c)
   2 Fe2+ [extracellular] <=> 2 Fe2+ [cytosol]

capsaicin biosynthesis
1. RXN-8926 (rxn25238_c)
   Isobutyryl-CoA + 3 H2O + H+ + 2 Malonyl-acyl-carrierprotein- <=> (E)-8-methyl-6-nonenoate + 4 O2 + CoA + 2 ACP  (cytosol)
2. rxn41088_c
   9 NADPH + 8 H+ + Isobutyryl-CoA + 2 Malonyl-acyl-carrierprotein- <=> 5 H2O + 9 NADP + CoA + 2 ACP + (E)-8-methyl-6-nonenoate  (cytosol)

L-lysine biosynthesis I
1. Dihydrodipicolinic Acid Synthase (rxn19487_c), EC 4.2.1.52
   Pyruvate + L-Aspartate4-semialdehyde => 2 H2O + H+ + Dihydrodipicolinate  (cytosol)

nitrogen fixation I (ferredoxin)
1. NITROGENASE-RXN (rxn20289_c), EC 1.18.6.1
   16 H2O + 16 ATP + N2 + 8 Reduced-ferredoxins <=> 16 ADP + 16 Phosphate + 2 NH3 + 6 H+ + H2 + 8 Oxidized-ferredoxins  (cytosol)